Glycerolipid Synthesis in Helicobacter pylori 26695
Subsystem of OptFlux repository model iIT341, a genome-scale metabolic model of Helicobacter pylori 26695. It holds 13 reactions and 9 genes.

- CDP-Diacylglycerol Hp specific + H2O => CMP + 2 H+ + Phosphatidic acid Hp specific in the cytosol. CDP-Diacylglycerol pyrophosphatase Hp specific (EC 3.6.1.26), encoded by HP0871.
- CTP + H+ + Phosphatidic acid Hp specific <=> CDP-Diacylglycerol Hp specific + Diphosphate in the cytosol. CDP-Diacylglycerol synthetase Hp specific (EC 2.7.7.41), encoded by HP0215.
- CDP-Diacylglycerol Hp specific + Glycerol 3-phosphate <=> CMP + H+ + Phosphatidylglycerol phosphate Hp specific in the cytosol. Phosphatidylglycerol synthase Hp specific (EC 2.7.8.5), encoded by HP1016.
- H2O + Phosphatidylglycerol phosphate Hp specific => Phosphatidylglycerol Hp specific + Phosphate in the cytosol. Phosphatidylglycerol phosphate phosphatase Hp specific (EC 3.1.3.27), encoded by HP0737.
- 2 Phosphatidylglycerol Hp specific <=> Cardiolipin (Hpylori) + Glycerol in the cytosol. Cardiolipin Synthase (Hpi), no gene assigned.
- ATP + Glycerol => ADP + Glycerol 3-phosphate + H+ in the cytosol. glycerol kinase (EC 2.7.1.30), no gene assigned.
- Glycerol 3-phosphate + NAD+ <=> Dihydroxyacetone phosphate + H+ + NADH in the cytosol. glycerol-3-phosphate dehydrogenase (NAD) (EC 1.1.1.94), encoded by HP0961.
- Glycerol 3-phosphate + NADP+ <=> Dihydroxyacetone phosphate + H+ + NADPH in the cytosol. glycerol-3-phosphate dehydrogenase (NADP) (EC 1.1.1.94), encoded by HP0961.
- 19 carbon cyclopropane-ACP + Glycerol 3-phosphate + Myristoyl-ACP (n-C14:0ACP) => 2 acyl carrier protein + Phosphatidic acid Hp specific in the cytosol. Phosphatidic acid synthase Hp specific, encoded by HP1348.
- CDP-Diacylglycerol Hp specific + L-Serine <=> CMP + H+ + Phosphatidylserine Hp specific in the cytosol. Phosphatidylserine synthase Hp specific (EC 2.7.8.8), encoded by HP1071.
- H+ + Phosphatidylserine Hp specific => CO2 + Phosphatidylethanolamine Hp specific in the cytosol. Phosphatidylserine decarboxylase Hp specific (EC 4.1.1.65), encoded by HP1357.
- CMP + H+ + Phosphatidylethanolamine Hp specific <=> 1,2-Diacylglycerol Hp specific + CDPethanolamine in the cytosol. ethanolamine phosphotransferase (EC 2.7.8.1), no gene assigned.
- 1,2-Diacylglycerol Hp specific + ATP => ADP + H+ + Phosphatidic acid Hp specific in the cytosol. Diacylglycerol kinase Hp specific, encoded by HP0700.